One subsystem of Model Exported from COBRA Toolbox (emilpaulitz/PCM), a genome-scale metabolic model of an organism or community that the file does not name: 53 reactions and 25 genes.

- H+, proton + Arogenate + 1.75027 prot_G00524 → H2O, water + CO2, carbon dioxide + Phenylalanine in the chloroplast. AGN dehydratase (EC 4.2.1.91), encoded by ATTanz_1_2G27440.
- H2O, water + Phenylpyruvate + CO2, carbon dioxide + 1.75027 prot_G00524 → H+, proton + Prephenate in the chloroplast. prephenate hydro-lyase (decarboxylating; phenylpyruvate-forming) (reversible) (EC 4.2.1.91, 4.2.1.51), encoded by ATTanz_1_2G27440.
- H+, proton + Arogenate + 1.60364 prot_G00940 → H2O, water + CO2, carbon dioxide + Phenylalanine in the chloroplast. AGN dehydratase (EC 4.2.1.91), encoded by ATTanz_1_3G16890.
- H2O, water + Phenylpyruvate + CO2, carbon dioxide + 1.60364 prot_G00940 → H+, proton + Prephenate in the chloroplast. prephenate hydro-lyase (decarboxylating; phenylpyruvate-forming) (reversible) (EC 4.2.1.91, 4.2.1.51), encoded by ATTanz_1_3G16890.
- H+, proton + Arogenate + 1.74148 prot_G01272 → H2O, water + CO2, carbon dioxide + Phenylalanine in the chloroplast. AGN dehydratase (EC 4.2.1.91), encoded by ATTanz_1_5G29320.
- H2O, water + Phenylpyruvate + CO2, carbon dioxide + 1.74148 prot_G01272 → H+, proton + Prephenate in the chloroplast. prephenate hydro-lyase (decarboxylating; phenylpyruvate-forming) (reversible) (EC 4.2.1.91, 4.2.1.51), encoded by ATTanz_1_5G29320.
- H+, proton + Prephenate + 66.7292 prot_G00524 → H2O, water + Phenylpyruvate + CO2, carbon dioxide in the chloroplast. prephenate hydro-lyase (decarboxylating; phenylpyruvate-forming) (EC 4.2.1.91, 4.2.1.51), encoded by ATTanz_1_2G27440.
- Glutamate + Phenylpyruvate + 0.0205236 prot_G00500 → alpha-Ketoglutarate, 2-Oxoglutarate + Phenylalanine in the chloroplast. L-Phenylalanine:2-oxoglutarate aminotransferase (reversible) (EC 2.6.1.1, 2.6.1.9), encoded by ATTanz_1_2G22260.
- alpha-Ketoglutarate, 2-Oxoglutarate + Phenylalanine + 0.0205236 prot_G00500 → Glutamate + Phenylpyruvate in the chloroplast. L-Phenylalanine:2-oxoglutarate aminotransferase (EC 2.6.1.1, 2.6.1.9), encoded by ATTanz_1_2G22260.
- Glutamate + Phenylpyruvate + 0.0206248 prot_G01112 → alpha-Ketoglutarate, 2-Oxoglutarate + Phenylalanine in the chloroplast. L-Phenylalanine:2-oxoglutarate aminotransferase (reversible) (EC 2.6.1.1, 2.6.1.9), encoded by ATTanz_1_4G39110.
- alpha-Ketoglutarate, 2-Oxoglutarate + Phenylalanine + 0.0206248 prot_G01112 → Glutamate + Phenylpyruvate in the chloroplast. L-Phenylalanine:2-oxoglutarate aminotransferase (EC 2.6.1.1, 2.6.1.9), encoded by ATTanz_1_4G39110.
- Glutamate + Prephenate + 0.196343 prot_G00500 → alpha-Ketoglutarate, 2-Oxoglutarate + Arogenate in the chloroplast. L-arogenate:2-oxoglutarate aminotransferase (reversible) (EC 2.6.1.79), encoded by ATTanz_1_2G22260.
- alpha-Ketoglutarate, 2-Oxoglutarate + Arogenate + 0.0589028 prot_G00500 → Glutamate + Prephenate in the chloroplast. L-arogenate:2-oxoglutarate aminotransferase (EC 2.6.1.79), encoded by ATTanz_1_2G22260.
- H+, proton + Prephenate + 61.1389 prot_G00940 → H2O, water + Phenylpyruvate + CO2, carbon dioxide in the chloroplast. prephenate hydro-lyase (decarboxylating; phenylpyruvate-forming) (EC 4.2.1.91, 4.2.1.51), encoded by ATTanz_1_3G16890.
- H+, proton + Prephenate + 66.3941 prot_G01272 → H2O, water + Phenylpyruvate + CO2, carbon dioxide in the chloroplast. prephenate hydro-lyase (decarboxylating; phenylpyruvate-forming) (EC 4.2.1.91, 4.2.1.51), encoded by ATTanz_1_5G29320.
- Prephenate + 9.49708e-05 prot_G00708 → Chorismate in the chloroplast. Chorismate pyruvatemutase (reversible) (EC 5.4.99.5), encoded by ATTanz_1_3G38130.
- Glutamine + Chorismate + 31.5484 prot_A0A1I9LMN9 + 28.0431 prot_G00496 + 14.5216 prot_Q9FJM5 + 12.636 prot_Q9FXK1 → Pyruvate + Glutamate + H+, proton + Anthranilate in the chloroplast. Chorismate pyruvate-lyase (amino-accepting) (EC 4.1.3.27), encoded by ATTanz_1_2G29160 and At1g24807 and At3g55870 and At5g57890. GPR curated from Uniprot stating that this enzyme is aheterotetramer, and a phylogenetic tree from an MSA of allgenes from KEGG associated to this reaction to find out whichof the genes not manually curated in Uniprot is an isoform ofwhich manually curated subunit.
- Nicotinamide adenine dinucleotide phosphate + H+, proton + Prephenate + 0.447034 prot_standard → Nicotinamide adenine dinucleotide phosphate - reduced + 3-(4-Hydroxyphenyl)pyruvate + CO2, carbon dioxide in the chloroplast. prephenate:NADP+ oxidoreductase(decarboxylating) (EC 1.3.1.13), no gene assigned. Imported from aragem model, gpr from Uniprot
- 2 H+, proton + Glyceraldehyde 3-phosphate + Indole + 1095.28 prot_G00869 + 1712.74 prot_G01029 → Indoleglycerol phosphate in the chloroplast. (1S,2R)-1-C-(indol-3-yl)glycerol 3-phosphate D-glyceraldehyde-3-phosphate-lyase (reversible) (EC 4.2.1.20, 4.1.2.8), encoded by ATTanz_1_3G50300 and ATTanz_1_4G34190.
- Indoleglycerol phosphate + 494.642 prot_G00869 + 773.495 prot_G01029 → 2 H+, proton + Glyceraldehyde 3-phosphate + Indole in the chloroplast. (1S,2R)-1-C-(indol-3-yl)glycerol 3-phosphate D-glyceraldehyde-3-phosphate-lyase (EC 4.2.1.20, 4.1.2.8), encoded by ATTanz_1_3G50300 and ATTanz_1_4G34190.
- 2 H+, proton + Glyceraldehyde 3-phosphate + Indole + 1095.28 prot_G00869 + 1712.74 prot_G01043 → Indoleglycerol phosphate in the chloroplast. (1S,2R)-1-C-(indol-3-yl)glycerol 3-phosphate D-glyceraldehyde-3-phosphate-lyase (reversible) (EC 4.2.1.20, 4.1.2.8), encoded by ATTanz_1_3G50300 and ATTanz_1_4G34220.
- Indoleglycerol phosphate + 494.642 prot_G00869 + 773.495 prot_G01043 → 2 H+, proton + Glyceraldehyde 3-phosphate + Indole in the chloroplast. (1S,2R)-1-C-(indol-3-yl)glycerol 3-phosphate D-glyceraldehyde-3-phosphate-lyase (EC 4.2.1.20, 4.1.2.8), encoded by ATTanz_1_3G50300 and ATTanz_1_4G34220.
- 2 H+, proton + Glyceraldehyde 3-phosphate + Indole + 1095.28 prot_G00869 + 3461.67 prot_G01194 → Indoleglycerol phosphate in the chloroplast. (1S,2R)-1-C-(indol-3-yl)glycerol 3-phosphate D-glyceraldehyde-3-phosphate-lyase (reversible) (EC 4.2.1.20, 4.1.2.8), encoded by ATTanz_1_3G50300 and ATTanz_1_4G34280.
- Indoleglycerol phosphate + 494.642 prot_G00869 + 1563.33 prot_G01194 → 2 H+, proton + Glyceraldehyde 3-phosphate + Indole in the chloroplast. (1S,2R)-1-C-(indol-3-yl)glycerol 3-phosphate D-glyceraldehyde-3-phosphate-lyase (EC 4.2.1.20, 4.1.2.8), encoded by ATTanz_1_3G50300 and ATTanz_1_4G34280.
- 2 H+, proton + Glyceraldehyde 3-phosphate + Indole + 1095.28 prot_G00869 + 3434.37 prot_G01139 → Indoleglycerol phosphate in the chloroplast. (1S,2R)-1-C-(indol-3-yl)glycerol 3-phosphate D-glyceraldehyde-3-phosphate-lyase (reversible) (EC 4.2.1.20, 4.1.2.8), encoded by ATTanz_1_3G50300 and ATTanz_1_4G34300.
- Indoleglycerol phosphate + 494.642 prot_G00869 + 1551 prot_G01139 → 2 H+, proton + Glyceraldehyde 3-phosphate + Indole in the chloroplast. (1S,2R)-1-C-(indol-3-yl)glycerol 3-phosphate D-glyceraldehyde-3-phosphate-lyase (EC 4.2.1.20, 4.1.2.8), encoded by ATTanz_1_3G50300 and ATTanz_1_4G34300.
- 2 H+, proton + Glyceraldehyde 3-phosphate + Indole + 1095.28 prot_G00869 + 1683.57 prot_G01518 → Indoleglycerol phosphate in the chloroplast. (1S,2R)-1-C-(indol-3-yl)glycerol 3-phosphate D-glyceraldehyde-3-phosphate-lyase (reversible) (EC 4.2.1.20, 4.1.2.8), encoded by ATTanz_1_3G50300 and ATTanz_1_5G54510.
- Indoleglycerol phosphate + 494.642 prot_G00869 + 760.323 prot_G01518 → 2 H+, proton + Glyceraldehyde 3-phosphate + Indole in the chloroplast. (1S,2R)-1-C-(indol-3-yl)glycerol 3-phosphate D-glyceraldehyde-3-phosphate-lyase (EC 4.2.1.20, 4.1.2.8), encoded by ATTanz_1_3G50300 and ATTanz_1_5G54510.
- 3 H+, proton + N-(5-Phospho-D-ribosyl)anthranilate + 0.0526624 prot_G00081 → 1-(2-Carboxyphenylamino)-1-deoxy-D-ribulose 5-phosphate in the chloroplast. N-(5-Phospho-beta-D-ribosyl)anthranilate ketol-isomerase (EC 5.3.1.24), encoded by ATTanz_1_1G16600.
- 1-(2-Carboxyphenylamino)-1-deoxy-D-ribulose 5-phosphate + 0.447034 prot_standard → H2O, water + Indoleglycerol phosphate + CO2, carbon dioxide in the chloroplast. 1-(2-Carboxyphenylamino)-1-deoxy-D-ribulose-5-phosphate carboxy-lyase(cyclizing) (EC 4.1.1.48), no gene assigned.
- Indoleglycerol phosphate + Serine + 127.782 prot_G00869 + 199.819 prot_G01029 → H2O, water + L-Tryptophan + 2 H+, proton + Glyceraldehyde 3-phosphate in the chloroplast. L-serine hydro-lyase [adding 1-C-(indol-3-yl)glycerol 3-phosphate; L-tryptophan and glyceraldehyde-3-phosphate-forming] (EC 4.2.1.20), encoded by ATTanz_1_3G50300 and ATTanz_1_4G34190.
- 3 H+, proton + N-(5-Phospho-D-ribosyl)anthranilate + 0.063015 prot_G00026 → 1-(2-Carboxyphenylamino)-1-deoxy-D-ribulose 5-phosphate in the chloroplast. N-(5-Phospho-beta-D-ribosyl)anthranilate ketol-isomerase (EC 5.3.1.24), encoded by ATTanz_1_1G36090.
- 3 H+, proton + N-(5-Phospho-D-ribosyl)anthranilate + 0.0541303 prot_G01378 → 1-(2-Carboxyphenylamino)-1-deoxy-D-ribulose 5-phosphate in the chloroplast. N-(5-Phospho-beta-D-ribosyl)anthranilate ketol-isomerase (EC 5.3.1.24), encoded by ATTanz_1_5G14340.
- Indoleglycerol phosphate + Serine + 127.782 prot_G00869 + 199.819 prot_G01043 → H2O, water + L-Tryptophan + 2 H+, proton + Glyceraldehyde 3-phosphate in the chloroplast. L-serine hydro-lyase [adding 1-C-(indol-3-yl)glycerol 3-phosphate; L-tryptophan and glyceraldehyde-3-phosphate-forming] (EC 4.2.1.20), encoded by ATTanz_1_3G50300 and ATTanz_1_4G34220.
- Indoleglycerol phosphate + Serine + 127.782 prot_G00869 + 403.861 prot_G01194 → H2O, water + L-Tryptophan + 2 H+, proton + Glyceraldehyde 3-phosphate in the chloroplast. L-serine hydro-lyase [adding 1-C-(indol-3-yl)glycerol 3-phosphate; L-tryptophan and glyceraldehyde-3-phosphate-forming] (EC 4.2.1.20), encoded by ATTanz_1_3G50300 and ATTanz_1_4G34280.
- Indoleglycerol phosphate + Serine + 127.782 prot_G00869 + 400.676 prot_G01139 → H2O, water + L-Tryptophan + 2 H+, proton + Glyceraldehyde 3-phosphate in the chloroplast. L-serine hydro-lyase [adding 1-C-(indol-3-yl)glycerol 3-phosphate; L-tryptophan and glyceraldehyde-3-phosphate-forming] (EC 4.2.1.20), encoded by ATTanz_1_3G50300 and ATTanz_1_4G34300.
- Indoleglycerol phosphate + Serine + 127.782 prot_G00869 + 196.417 prot_G01518 → H2O, water + L-Tryptophan + 2 H+, proton + Glyceraldehyde 3-phosphate in the chloroplast. L-serine hydro-lyase [adding 1-C-(indol-3-yl)glycerol 3-phosphate; L-tryptophan and glyceraldehyde-3-phosphate-forming] (EC 4.2.1.20), encoded by ATTanz_1_3G50300 and ATTanz_1_5G54510.
- Indole + Serine + 1095.28 prot_G00869 + 1712.74 prot_G01029 → H2O, water + L-Tryptophan in the chloroplast. L-serine hydro-lyase (adding indole; L-tryptophan-forming) (EC 4.2.1.20), encoded by ATTanz_1_3G50300 and ATTanz_1_4G34190.
- Indole + Serine + 1095.28 prot_G00869 + 1712.74 prot_G01043 → H2O, water + L-Tryptophan in the chloroplast. L-serine hydro-lyase (adding indole; L-tryptophan-forming) (EC 4.2.1.20), encoded by ATTanz_1_3G50300 and ATTanz_1_4G34220.
- Indole + Serine + 1095.28 prot_G00869 + 3461.67 prot_G01194 → H2O, water + L-Tryptophan in the chloroplast. L-serine hydro-lyase (adding indole; L-tryptophan-forming) (EC 4.2.1.20), encoded by ATTanz_1_3G50300 and ATTanz_1_4G34280.
- Indole + Serine + 1095.28 prot_G00869 + 3434.37 prot_G01139 → H2O, water + L-Tryptophan in the chloroplast. L-serine hydro-lyase (adding indole; L-tryptophan-forming) (EC 4.2.1.20), encoded by ATTanz_1_3G50300 and ATTanz_1_4G34300.
- Indole + Serine + 1095.28 prot_G00869 + 1683.57 prot_G01518 → H2O, water + L-Tryptophan in the chloroplast. L-serine hydro-lyase (adding indole; L-tryptophan-forming) (EC 4.2.1.20), encoded by ATTanz_1_3G50300 and ATTanz_1_5G54510.
- Anthranilate + 5-Phosphoribosyl 1-pyrophosphate + 2.42494 prot_G01416 → Diphosphate, Pyrophosphate + N-(5-Phospho-D-ribosyl)anthranilate in the chloroplast. N-(5-Phospho-D-ribosyl)anthranilate:pyrophosphate phosphoribosyl-transferase (reversible) (EC 2.4.2.18), encoded by ATTanz_1_5G25560.
- Diphosphate, Pyrophosphate + N-(5-Phospho-D-ribosyl)anthranilate + 2.42494 prot_G01416 → Anthranilate + 5-Phosphoribosyl 1-pyrophosphate in the chloroplast. N-(5-Phospho-D-ribosyl)anthranilate:pyrophosphate phosphoribosyl-transferase (EC 2.4.2.18), encoded by ATTanz_1_5G25560.
- Glutamine + Chorismate + 31.5484 prot_A0A1I9LMN9 + 28.0431 prot_G00496 + 11.8257 prot_Q9FE37 + 14.5216 prot_Q9FJM5 → Pyruvate + Glutamate + H+, proton + Anthranilate in the chloroplast. Chorismate pyruvate-lyase (amino-accepting) (EC 4.1.3.27), encoded by ATTanz_1_2G29160 and At1g24909 and At3g55870 and At5g57890. GPR curated from Uniprot stating that this enzyme is aheterotetramer, and a phylogenetic tree from an MSA of allgenes from KEGG associated to this reaction to find out whichof the genes not manually curated in Uniprot is an isoform ofwhich manually curated subunit.
- Glutamine + Chorismate + 31.5484 prot_A0A1I9LMN9 + 28.0431 prot_G00496 + 14.5881 prot_Q42565 + 14.5216 prot_Q9FJM5 → Pyruvate + Glutamate + H+, proton + Anthranilate in the chloroplast. Chorismate pyruvate-lyase (amino-accepting) (EC 4.1.3.27), encoded by ATTanz_1_2G29160 and At1g25220 and At3g55870 and At5g57890. GPR curated from Uniprot stating that this enzyme is aheterotetramer, and a phylogenetic tree from an MSA of allgenes from KEGG associated to this reaction to find out whichof the genes not manually curated in Uniprot is an isoform ofwhich manually curated subunit.
- Glutamine + Chorismate + 28.0431 prot_G00496 + 31.7586 prot_P32068 + 14.5216 prot_Q9FJM5 + 12.636 prot_Q9FXK1 → Pyruvate + Glutamate + H+, proton + Anthranilate in the chloroplast. Chorismate pyruvate-lyase (amino-accepting) (EC 4.1.3.27), encoded by ATTanz_1_2G29160 and At1g24807 and At5g05730 and At5g57890. GPR curated from Uniprot stating that this enzyme is aheterotetramer, and a phylogenetic tree from an MSA of allgenes from KEGG associated to this reaction to find out whichof the genes not manually curated in Uniprot is an isoform ofwhich manually curated subunit.
- Glutamine + Chorismate + 28.0431 prot_G00496 + 31.7586 prot_P32068 + 11.8257 prot_Q9FE37 + 14.5216 prot_Q9FJM5 → Pyruvate + Glutamate + H+, proton + Anthranilate in the chloroplast. Chorismate pyruvate-lyase (amino-accepting) (EC 4.1.3.27), encoded by ATTanz_1_2G29160 and At1g24909 and At5g05730 and At5g57890. GPR curated from Uniprot stating that this enzyme is aheterotetramer, and a phylogenetic tree from an MSA of allgenes from KEGG associated to this reaction to find out whichof the genes not manually curated in Uniprot is an isoform ofwhich manually curated subunit.
- Glutamine + Chorismate + 28.0431 prot_G00496 + 31.7586 prot_P32068 + 14.5881 prot_Q42565 + 14.5216 prot_Q9FJM5 → Pyruvate + Glutamate + H+, proton + Anthranilate in the chloroplast. Chorismate pyruvate-lyase (amino-accepting) (EC 4.1.3.27), encoded by ATTanz_1_2G29160 and At1g25220 and At5g05730 and At5g57890. GPR curated from Uniprot stating that this enzyme is aheterotetramer, and a phylogenetic tree from an MSA of allgenes from KEGG associated to this reaction to find out whichof the genes not manually curated in Uniprot is an isoform ofwhich manually curated subunit.
- Chorismate + 2.44277e-05 prot_G00708 → Prephenate in the chloroplast. Chorismate pyruvatemutase (EC 5.4.99.5), encoded by ATTanz_1_3G38130.
- Aspartate + Prephenate + 0.217949 prot_Q9SIE1 → Oxaloacetate + Arogenate in the chloroplast. L-arogenate:2-oxoglutarate aminotransferase (reversible) (EC 2.6.1.57, 2.6.1.78), encoded by At2g22250. Imported from aragem model, gpr from Uniprot
- Oxaloacetate + Arogenate + 0.0283333 prot_Q9SIE1 → Aspartate + Prephenate in the chloroplast. L-arogenate:2-oxoglutarate aminotransferase (EC 2.6.1.57, 2.6.1.78), encoded by At2g22250. Imported from aragem model, gpr from Uniprot
- Nicotinamide adenine dinucleotide phosphate + Arogenate + 0.111778 prot_G00072 → Nicotinamide adenine dinucleotide phosphate - reduced + L-Tyrosine + CO2, carbon dioxide in the chloroplast. L-arogenate:NADP+ oxidoreductase (EC 1.3.1.78), encoded by ATTanz_1_1G24420.

Subsystem: Phenylalanine, tyrosine and tryptophan biosynthesis